Chorismate Biosynthesis (SMP0398443)

Organism: Prevotella corporis DSM 18810 = JCM 8529
Category: Metabolite Pathway / Metabolic
Propagated by homology from SMP0000836

Description
Chorismate is an intermediate in tyrosine, phenylalanine and tryptophan synthesis and a precursor for folic acid, ubiquinone, enterochelin and menaquinone. Three enzymes catalyze the first step in chorismate biosynthesis. Synthesis may be reduced by feedback inhibition of tyrosine, phenylalanine and tryptophan to the enzymes. The biosynthesis of chorismate starts with D-Erythrose-4-phosphate getting transformed into 3-deoxy-D-arabino-heptulosonate-7-phosphate through a phospho-2-dehydro-3-deoxyheptonate aldolase. This is followed by a 3-dehydroquinate synthase converting the 3-deoxy-D-arabino-heptulosonate-7-phosphate into a 3-dehydroquinate which in turn is conveted to 3-dehydroshikimate through a 3-dehydroquinate dehydratase. At this point 3-dehydroshikimate can be turned into Shikimic acid through 2 different reactions involving Quinate/shikimate dehydrogenase and shikimate dehydrogenase 2. Shikimic acid is phosphorylated by Shikimate kinase 2 into shikimate 3-phosphate. Shikimate 3- phophate and a phosphoenolpyruvic acid are then joined through a 3-phosphoshikimate 1-carboxyvinyltransferase to produce a 5-enoylpyruvyl-shikimate 3-phosphate while releasing a phosphate. This in turn produces our final product Chorismate through a chorismate synthase.